One subsystem of AGORA2 Enterococcus faecalis D6, a genome-scale metabolic model of Enterococcus faecalis D6, version 2.01: 4 reactions and 10 genes.

1. Adenine Phosphoribosyltransferase, EC 2.4.2.7, 2.4.2.8
   Adenine + 5-Phospho-alpha-D-ribose 1-diphosphate → AMP + Diphosphate  (cytosol)
   Genes: EFLG_RS11465 or WP_002294507.1 or WP_002357441.1 or EFLG_RS18755
   Rhea 16612; KEGG R00190; MetaNetX MNXR95482

2. Guanine Phosphoribosyltransferase, EC 2.4.2.22, 2.4.2.7, 2.4.2.8
   Guanine + 5-Phospho-alpha-D-ribose 1-diphosphate → GMP + Diphosphate  (cytosol)
   Genes: WP_002356260.1 or EFLG_RS0104765
   Rhea 25427; KEGG R01229; MetaNetX MNXR100409

3. Hypoxanthine Phosphoribosyltransferase (Hypoxanthine), EC 2.4.2.8
   Hypoxanthine + 5-Phospho-alpha-D-ribose 1-diphosphate → IMP + Diphosphate  (cytosol)
   Genes: EFLG_RS0104765 or WP_002356260.1
   Rhea 17976; KEGG R01132; MetaNetX MNXR100752

4. uracil phosphoribosyltransferase, EC 2.4.2.9
   5-Phospho-alpha-D-ribose 1-diphosphate + uracil → Diphosphate + UMP  (cytosol)
   Genes: EFLG_RS11625 and (WP_002358353.1 or WP_002356624.1 or EFLG_RS14285 or EFLG_RS11625)
   KEGG R00966; MetaNetX MNXR105142

Subsystem: Nucleotide salvage pathway